# Porphyrin metabolism - Rhodococcus sp. DMU1
KEGG pathway rhdm00860
Organism: Rhodococcus sp. DMU1 (Prokaryotes > Bacteria > Actinomycetota > Rhodococcus)
The steps and any description are KEGG's general ones. This genome's genes are matched to them by orthology.
Only part of this genome's gene assignments is listed here.
Class: Metabolism > Metabolism of cofactors and vitamins

Porphyrins are a group of chemical compounds with the backbone ring structure consisting of four linked pyrrole units. Metal complexes of porphyrins, as well as those of corrinoids with the one-carbon shorter ring structure, play important biological roles. They include iron-containing heme, magnesium-containing chlorophyll, nickel-containing coenzyme F430 and cobalt-containing cobamide (such as vitamin B12 coenzyme) as shown in this map.

## Siroheme biosynthesis, glutamyl-tRNA => siroheme (module M00846, partly present)
(1) L-Glutamyl-tRNA(Glu) => (S)-4-Amino-5-oxopentanoate. Reaction R04109.
(2) (S)-4-Amino-5-oxopentanoate => 5-Aminolevulinate. Reaction R02272.
(3) 5-Aminolevulinate => Porphobilinogen. 2 5-Aminolevulinate <=> Porphobilinogen + 2 H2O (R00036, EC 4.2.1.24). Catalysed by porphobilinogen synthase: hemB (HFP48_19835).
(4) Porphobilinogen => Hydroxymethylbilane. 4 Porphobilinogen + H2O <=> Hydroxymethylbilane + 4 Ammonia (R00084, EC 2.5.1.61). Catalysed by hydroxymethylbilane synthase: hemC (HFP48_19845).
(5) Hydroxymethylbilane => Uroporphyrinogen III. Reaction R03165.
(6) Uroporphyrinogen III => Precorrin 2. 2 S-Adenosyl-L-methionine + Uroporphyrinogen III <=> 2 S-Adenosyl-L-homocysteine + Precorrin 2 (R03194, EC 2.1.1.107). Catalysed by uroporphyrin-III C-methyltransferase / precorrin-2 dehydrogenase / sirohydrochlorin ferrochelatase: cobA (HFP48_12145).
(7) Precorrin 2 => Sirohydrochlorin. Precorrin 2 + NAD+ <=> Sirohydrochlorin + NADH + H+ (R03947, EC 1.3.1.76). Catalysed by uroporphyrin-III C-methyltransferase / precorrin-2 dehydrogenase / sirohydrochlorin ferrochelatase: cobA.
(8) Sirohydrochlorin => Siroheme. Siroheme + 2 H+ <=> Fe2+ + Sirohydrochlorin (R02864, EC 4.99.1.4). Catalysed by uroporphyrin-III C-methyltransferase / precorrin-2 dehydrogenase / sirohydrochlorin ferrochelatase: cobA.

## Further reactions
* Cobalt-sirohydrochlorin => Cobalt-factor III. Cobalt-sirohydrochlorin + S-Adenosyl-L-methionine <=> Cobalt-factor III + S-Adenosyl-L-homocysteine (R05808, EC 2.1.1.151). Catalysed by precorrin-2 C20-methyltransferase / precorrin-3B C17-methyltransferase: HFP48_20995.
* Cobalt-dihydro-precorrin 6 => Cobalt-precorrin 7. Cobalt-dihydro-precorrin 6 + S-Adenosyl-L-methionine <=> Cobalt-precorrin 7 + S-Adenosyl-L-homocysteine + CO2 (R07774, EC 2.1.1.196). Catalysed by precorrin-6B C5,15-methyltransferase / cobalt-precorrin-6B C5,C15-methyltransferase: cbiE (HFP48_21005).
* Cobalt-precorrin 7 => Cobalt-precorrin 8. Cobalt-precorrin 7 + S-Adenosyl-L-methionine <=> Cobalt-precorrin 8 + S-Adenosyl-L-homocysteine (R07775, EC 2.1.1.289). Catalysed by precorrin-6B C5,15-methyltransferase / cobalt-precorrin-6B C5,C15-methyltransferase: cbiE.
* Precorrin 2 => Precorrin 3A. S-Adenosyl-L-methionine + Precorrin 2 <=> S-Adenosyl-L-homocysteine + Precorrin 3A + H+ (R03948, EC 2.1.1.130). Catalysed by precorrin-2 C20-methyltransferase / precorrin-3B C17-methyltransferase: HFP48_20995.
* Precorrin 3B => Precorrin 4. S-Adenosyl-L-methionine + Precorrin 3B <=> S-Adenosyl-L-homocysteine + Precorrin 4 (R05180, EC 2.1.1.131). Catalysed by precorrin-2 C20-methyltransferase / precorrin-3B C17-methyltransferase: HFP48_20995.
* Precorrin 6Y => Precorrin 8X. 2 S-Adenosyl-L-methionine + Precorrin 6Y <=> 2 S-Adenosyl-L-homocysteine + Precorrin 8X + CO2 (R05149, EC 2.1.1.132). Catalysed by precorrin-6B C5,15-methyltransferase / cobalt-precorrin-6B C5,C15-methyltransferase: cbiE.
* Uroporphyrinogen III => Coproporphyrinogen III. Uroporphyrinogen III <=> Coproporphyrinogen III + 4 CO2 (R03197, EC 4.1.1.37). Catalysed by uroporphyrinogen decarboxylase: hemE (HFP48_12890).
* Cob(II)yrinate a,c diamide => Adenosyl cobyrinate a,c diamide. 2 ATP + 2 Cob(II)yrinate a,c diamide + [Reduced NADPH---hemoprotein reductase] <=> 2 Triphosphate + 2 Adenosyl cobyrinate a,c diamide + [Oxidized NADPH---hemoprotein reductase] (R12184, EC 2.5.1.17). Catalysed by cob(I)alamin adenosyltransferase: cobO (HFP48_21015).
* Dimethylbenzimidazole => N1-(5-Phospho-alpha-D-ribosyl)-5,6-dimethylbenzimidazole. Nicotinate D-ribonucleotide + Dimethylbenzimidazole <=> Nicotinate + N1-(5-Phospho-alpha-D-ribosyl)-5,6-dimethylbenzimidazole + H+ (R04148, EC 2.4.2.21). Catalysed by nicotinate-nucleotide--dimethylbenzimidazole phosphoribosyltransferase: cobT (HFP48_16150).
* Cob(I)yrinate a,c diamide => Adenosyl cobyrinate a,c diamide. Cob(I)yrinate a,c diamide + ATP <=> Adenosyl cobyrinate a,c diamide + Triphosphate (R05220, EC 2.5.1.17). Catalysed by cob(I)alamin adenosyltransferase: cobO.
* Uroporphyrinogen I => Coproporphyrinogen I. Uroporphyrinogen I <=> Coproporphyrinogen I + 4 CO2 (R04972, EC 4.1.1.37). Catalysed by uroporphyrinogen decarboxylase: hemE.
* Fe2+ => Fe3+. Oxygen + 4 Fe2+ + 4 H+ <=> 4 Fe3+ + 2 H2O (R00078, EC 1.16.3.1). Catalysed by bacterioferritin: bfr (HFP48_26550); multicopper oxidase: HFP48_05745.
* Cob(I)alamin => Cobamide coenzyme. ATP + Cob(I)alamin <=> Triphosphate + Cobamide coenzyme (R01492, EC 2.5.1.17). Catalysed by cob(I)alamin adenosyltransferase: cobO.
* Cobinamide => Adenosyl cobinamide. ATP + Cobinamide <=> Triphosphate + Adenosyl cobinamide (R07268, EC 2.5.1.17). Catalysed by cob(I)alamin adenosyltransferase: cobO.

## Modules complete in this genome
* Cobalamin biosynthesis, cobyrinate a,c-diamide => cobalamin (M00122)
